One subsystem of iJN746 (SophiaSantos/DesignOptimizationMicrobialCommunities), a genome-scale metabolic model of Pseudomonas putida KT2440: 4 reactions and 7 genes.

1. glycine cleavage system, cytosol, EC 1.4.4.2, 1.8.1.4, 2.1.2.10
   Ammonium + NADH + CO2 + 5,10-Methylenetetrahydrofolate → NAD+ + 5,6,7,8-Tetrahydrofolate + Glycine  (cytoplasm)
   Genes: PP_0986 or PP_5194

2. D-Amino acid dehydrogenase, EC 1.4.99.1
   H2O + FAD + D-Alanine → FADH2 + Pyruvate + Ammonium  (cytoplasm)
   Genes: PP_4434 or PP_5270

3. carboxylic acid dissociation
   H2O + CO2 ⇌ carbonic acid  (cytoplasm)
   Genes: PP_0100

4. nitrite Reductase (NADH), EC 1.7.1.15, 1.7.1.4
   5 H+ + 3 NADH + Nitrite → 3 NAD+ + Ammonium + 2 H2O  (cytoplasm)
   Genes: PP_1705 and PP_1706

Subsystem: Nitrogen Metabolism